Chondroitin sulfate degradation in Acidaminococcus fermentans DSM 20731
Subsystem of Acidaminococcus fermentans DSM 20731 (complicatedZ/CGP), a genome-scale metabolic model of Acidaminococcus fermentans DSM 20731. It holds 16 reactions.
The model file names no subsystems; reactions are grouped by the subsystem or pathway that their identifiers have in BiGG, VMH, KEGG or MetaCyc, so a group may be only a fragment of its pathway.

1. Chondroitin sulfate lyase ABC, CS_A, periplasmatic
   chondroitin sulfate A (GalNAc4S-GlcA) proteoglycan + 2 H2O -> 2 Dimer GalNAc4S-GlcA + Not degradable product CSABCPASE_A/B, Gal4S-Gal-Xyl-L-Ser-protein  (periplasm)

2. chondro-4-sulfatase, periplasmatic
   Dimer GalNAc4S-GlcA + H2O -> Dimer GalNAc-GlcA + H+ + sulfate  (periplasm)

3. beta-glucuronidase/ chondroitinase, periplasmatic
   Dimer GalNAc-GlcA + H2O -> N-acetyl-D-galactosamine + D-glucuronate  (periplasm)

4. Chondroitin sulfate lyase ABC, CS_B, periplasmatic
   chondroitin sulfate B / dermatan sulfate (IdoA2S-GalNAc4S) proteoglycan + 2 H2O -> Dimer GalNAc4S-GlcA + Not degradable product CSABCPASE_A/B, Gal4S-Gal-Xyl-L-Ser-protein + Dimer GalNAc4S-IdoA2S  (periplasm)

5. chondro-4-sulfatase, periplasmatic
   Dimer GalNAc4S-IdoA2S + H2O -> Dimer GalNAc-IdoA2S + H+ + sulfate  (periplasm)

6. Chondroitin sulfate lyase ABC, CS_C, periplasmatic
   chondroitin sulfate C (GalNAc6S-GlcA) proteoglycan + 2 H2O -> 2 Dimer GalNAc6S-GlcA + Not degradable product CSABCPASE_C, Gal6S-Gal-Xyl-L-Ser-protein  (periplasm)

7. chondro-6-sulfatase, periplasmatic
   Dimer GalNAc6S-GlcA + H2O -> Dimer GalNAc-GlcA + H+ + sulfate  (periplasm)

8. Chondroitin sulfate lyase ABC, CS_A, EC 4.2.2.20
   chondroitin sulfate A (GalNAc4S-GlcA) proteoglycan + 2 H2O -> 2 Dimer GalNAc4S-GlcA + Not degradable product CSABCPASE_A/B, Gal4S-Gal-Xyl-L-Ser-protein  (extracellular space)

9. chondro-4-sulfatase, EC 3.1.6.9
   Dimer GalNAc4S-GlcA + H2O -> Dimer GalNAc-GlcA + H+ + sulfate  (extracellular space)

10. beta-glucuronidase/ chondroitinase, EC 3.2.1.31
   Dimer GalNAc-GlcA + H2O -> N-acetyl-D-galactosamine + D-glucuronate  (extracellular space)

11. Chondroitin sulfate lyase ABC, CS_B, EC 4.2.2.20
   chondroitin sulfate B / dermatan sulfate (IdoA2S-GalNAc4S) proteoglycan + 2 H2O -> Dimer GalNAc4S-GlcA + Not degradable product CSABCPASE_A/B, Gal4S-Gal-Xyl-L-Ser-protein + Dimer GalNAc4S-IdoA2S  (extracellular space)

12. chondro-4-sulfatase, EC 3.1.6.9
   Dimer GalNAc4S-IdoA2S + H2O -> Dimer GalNAc-IdoA2S + H+ + sulfate  (extracellular space)

13. Iduronate 2-sulfatase, EC 3.1.6.13
   Dimer GalNAc-IdoA2S + H2O -> Dimer GalNAc-IdoA + H+ + sulfate  (extracellular space)

14. L-iduronidase, EC 3.2.1.76
   Dimer GalNAc-IdoA + H2O -> N-acetyl-D-galactosamine + L-iduronate  (extracellular space)

15. Chondroitin sulfate lyase ABC, CS_C, EC 4.2.2.20
   chondroitin sulfate C (GalNAc6S-GlcA) proteoglycan + 2 H2O -> 2 Dimer GalNAc6S-GlcA + Not degradable product CSABCPASE_C, Gal6S-Gal-Xyl-L-Ser-protein  (extracellular space)

16. chondro-6-sulfatase, EC 3.1.6.4
   Dimer GalNAc6S-GlcA + H2O -> Dimer GalNAc-GlcA + H+ + sulfate  (extracellular space)